Gut microbiome atlas model msp_1144c: Cysteine and methionine metabolism
Organism: Bacteroidales bacterium M7 (metagenomic species pangenome msp_1144c)
19 reactions.
The model file names no subsystems; reactions are grouped by the subsystem or pathway that their identifiers have in BiGG, VMH, KEGG or MetaCyc, so a group may be only a fragment of its pathway.

1. serine O-acetyltransferase, EC 2.3.1.30
   Acetyl-CoA + L-Serine -> CoA + O-Acetyl-L-serine  (cytosol)

2. O3-Acetyl-L-serine acetate-lyase (adding hydrogen sulfide), EC 2.5.1.47, 2.5.1.65, 4.2.99.8
   H2S + O-Acetyl-L-serine -> Acetate + H+ + L-Cysteine  (cytosol)

3. L-Cysteine L-homocysteine-lyase (deaminating), EC 4.1.99.1, 4.4.1.1, 4.4.1.8
   H2O + L-Cysteine -> NH3 + Pyruvate + H2S  (cytosol)

4. L-Cystine Lysteine-lyase (deaminating), EC 4.4.1.1, 4.4.1.8
   H2O + L-Cystine <-> NH3 + Pyruvate + Thiocysteine  (cytosol)

5. O-Acetyl-L-homoserine acetate-lyase (adding methanethiol), EC 2.5.1.49, 4.2.99.8, 4.2.99.10
   H2S + O-Acetyl-L-homoserine -> Acetate + H+ + Homocysteine  (cytosol)

6. 5-Methyltetrahydrofolate:L-homocysteine S-methyltransferase, EC 2.1.1.13, 2.1.1.14
   5-Methyltetrahydrofolate + Homocysteine -> L-Methionine + Tetrahydrofolate  (cytosol)

7. ATP:L-methione S-adenosyltransferase, EC 2.5.1.6
   H2O + ATP + L-Methionine <-> Phosphate + PPi + S-Adenosyl-L-methionine  (cytosol)

8. S-Adenosyl-L-methionine:DNA (cytosine-5-)-methyltransferase, EC 2.1.1.37
   S-Adenosyl-L-methionine + DNA cytosine -> S-Adenosyl-homocysteine + H+ + DNA 5-methylcytosine  (cytosol)

9. S-Adenosyl-L-homocysteine homocysteinylribohydrolase, EC 3.2.2.9
   H2O + S-Adenosyl-homocysteine <-> Adenine + S-Ribosylhomocysteine  (cytosol)

10. Methylthioadenosine methylthioribohydrolase, EC 3.2.2.16, 3.2.2.9
   H2O + 5-Methylthioadenosine <-> Adenine + 5-Methylthio-D-ribose  (cytosol)

11. 5-Methyltetrahydropteroyltri-L-glutamate:L-homocysteine, EC 2.1.1.14
   5-Methyltetrahydropteroyltri-L-glutamate + Homocysteine -> L-Methionine + Tetrahydropteroyltri-L-glutamate  (cytosol)

12. L-Cysteine:oxygen oxidoreductase, EC 1.13.11.20
   O2 + L-Cysteine -> H+ + 3-Sulfinoalanine  (cytosol)

13. L-Cysteine:2-oxoglutarate aminotransferase, EC 2.6.1.3, 2.6.1.1
   2-Oxoglutarate + L-Cysteine <-> L-Glutamate + Mercaptopyruvate  (cytosol)

14. L-Cysteate:2-oxoglutarate aminotransferase, EC 2.6.1.1
   2-Oxoglutarate + L-Cysteate <-> L-Glutamate + 3-Sulfopyruvate  (cytosol)

15. 3-Sulfino-L-alanine:2-oxoglutarate aminotransferase, EC 2.6.1.1
   L-Glutamate + 3-Sulfinopyruvate -> 2-Oxoglutarate + 3-Sulfinoalanine  (cytosol)

16. Acetyl-CoA:L-homoserine O-acetyltransferase, EC 2.3.1.31
   Acetyl-CoA + L-Homoserine -> CoA + O-Acetyl-L-homoserine  (cytosol)

17. O-Acetyl-L-homoserine acetate-lyase (adding methanethiol), EC 2.5.1.49
   H2S2O3 + O-Acetyl-L-homoserine + trdrd -> Acetate + Sulfite + Homocysteine + trdox  (cytosol)

18. Succinyl-CoA:L-homoserine O-succinyltransferase, EC 2.3.1.46
   Succinyl-CoA + L-Homoserine -> CoA + O-Succinyl-L-homoserine  (cytosol)

19. L-cysteate bisulfite-lyase (deaminating), EC 4.4.1.25
   H2O + L-Cysteate -> NH3 + Pyruvate + Sulfite  (cytosol)